Pentose and glucuronate interconversions in Oribacterium sinus F0268
Subsystem of AGORA 1.03 Oribacterium sinus F0268, a genome-scale metabolic model of Oribacterium sinus F0268. It holds 5 reactions and 5 genes.

1. L-arabinose isomerase, EC 5.3.1.4, 5.3.1.5
   L-arabinose ⇌ L-Ribulose  (cytosol)
   Genes: g.2530.peg.117

2. D ribose aldose ketose isomerase
   D-ribose ⇌ D-ribulose  (cytosol)
   Genes: g.2530.peg.722

3. lacaldehyde reductase (R-propane-1,2-diol forming), EC 1.1.1.77
   H+ + (R)-lactaldehyde + NADH ⇌ (R)-propane-1,2-diol + NAD+  (cytosol)
   Genes: g.2530.peg.527

4. L-ribulose-5-phosphate 3-epimerase
   L-Ribulose 5-phosphate ⇌ L-Xylulose 5-phosphate  (cytosol)
   Genes: 585501.3.peg.119

5. xylose isomerase, EC 5.3.1.5
   aldehydo-D-xylose ⇌ D-xylulose  (cytosol)
   Genes: g.2530.peg.1901

Genes: g.2530.peg.117, g.2530.peg.722, g.2530.peg.527, 585501.3.peg.119, g.2530.peg.1901